AGORA2 Escherichia coli KTE15: Alanine and aspartate metabolism
Organism: Escherichia coli KTE15
12 reactions and 18 genes.

reaction | equation | compartment | EC | gene rule | PMID
Alanine Racemase | L-alanine ⇌ D-alanine | cytosol | 5.1.1.1 | 1169334.3.1126.peg or 1169334.3.4278.peg | -
D-alanine--D-alanine ligase (EC 6.3.2.4) | 2 D-alanine + ATP → ADP + D-Alanyl-D-alanine + H+ + phosphate | cytosol | 6.3.2.4 | - | -
D-Amino acid dehydrogenase | D-alanine + FAD + H2O → FADH2 + Ammonium + Pyruvate | cytosol | 1.4.99.1 | WCU_RS18770 or WP_001266908.1 | -
N-Acetyl-L-Aspartate Amidohydrolase | N-acetyl-L-aspartate(2-) + H2O → Acetate + L-aspartate | cytosol | 3.5.1.15 | WCU_RS16405 | -
Argininosuccinate Synthase | L-aspartate + ATP + L-citrulline → AMP + N(omega)-(L-Arginino)succinate + H+ + Diphosphate | cytosol | 6.3.4.5 | 1169334.3.3184_23.peg | -
Argininosuccinate Lyase | N(omega)-(L-Arginino)succinate ⇌ L-arginine + Fumarate | cytosol | 4.3.2.1 | 1169334.3.1018_25.peg or 1169334.3.4181_26.peg | -
Asparagine Synthase (Glutamine-Hydrolysing) | L-aspartate + ATP + L-glutamine + H2O → AMP + L-asparagine + L-glutamate + H+ + Diphosphate | cytosol | 6.3.5.4 | 1169334.3.461_11.peg | -
L Aspartate ammonia ligase ADP forming | L-aspartate + ATP + Ammonium ⇌ ADP + L-asparagine + H+ + phosphate | cytosol | - | WCU_RS10000 | -
L-Asparagine Amidohydrolase / Cyanoamino Acid Metabolism / Nitrogen Metabolism Ec:3.5.1.1 Ec:3.5.1.38 | L-asparagine + H2O → L-aspartate + Ammonium | cytosol | 3.5.1.38 | 1169334.3.1629_16.peg or 1169334.3.2926_15.peg | -
asparagine synthetase | L-aspartate + ATP + Ammonium → AMP + L-asparagine + H+ + Diphosphate | cytosol | 6.3.1.1 | 1169334.3.3949.peg | -
L-aspartase | L-aspartate → Fumarate + Ammonium | cytosol | 4.3.1.1 | WP_000069437.1 or WCU_RS02755 | -
Aspartate Transaminase | 2-Oxoglutarate + L-aspartate ⇌ L-glutamate + Oxaloacetate | cytosol | 2.6.1.1 | 1169334.3.4840.peg or 1169334.3.720.peg or 1169334.3.819.peg | -

Genes: 1169334.3.1126.peg, 1169334.3.4278.peg, 1169334.3.1018_25.peg, 1169334.3.4181_26.peg, 1169334.3.3184_23.peg, 1169334.3.461_11.peg, 1169334.3.3949.peg, WCU_RS10000, WP_000069437.1, WCU_RS02755, 1169334.3.4840.peg, 1169334.3.720.peg, 1169334.3.819.peg, WCU_RS18770, WP_001266908.1, WCU_RS16405, 1169334.3.1629_16.peg, 1169334.3.2926_15.peg